Amino sugar and nucleotide sugar metabolism in [Bacteroides] sp. 43 108 (metagenomic species pangenome msp_0646)
Subsystem of Gut microbiome atlas model msp_0646, a genome-scale metabolic model of [Bacteroides] sp. 43 108 (metagenomic species pangenome msp_0646). It holds 11 reactions.
The model file names no subsystems; reactions are grouped by the subsystem or pathway that their identifiers have in BiGG, VMH, KEGG or MetaCyc, so a group may be only a fragment of its pathway.

- H2O + Chitobiose -> 2 N-Acetyl-D-glucosamine in the cytosol. Hexosaminidase (EC 3.2.1.52), no gene assigned.
- D-Glucosamine1-phosphate <-> D-Glucosamine phosphate in the cytosol. D-Glucosamine 1-phosphate 1,6-phosphomutase (EC 5.4.2.10, 5.4.2.2), no gene assigned.
- CDP-glucose -> H2O + CDP-4-dehydro-6-deoxy-D-glucose in the cytosol. CDPglucose 4,6-hydro-lyase (EC 4.2.1.45), no gene assigned.
- Acetyl-CoA + D-Glucosamine1-phosphate -> CoA + H+ + N-Acetyl-D-glucosamine1-phosphate in the cytosol. Acetyl-CoA:D-glucosamine-1-phosphate N-acetyltransferase (EC 2.3.1.157, 2.3.1.4), no gene assigned.
- UTP + N-Acetyl-D-glucosamine1-phosphate <-> PPi + UDP-N-acetylglucosamine in the cytosol. UTP:N-acetyl-alpha-D-glucosamine-1-phosphate uridylyltransferase (EC 2.7.7.23), no gene assigned.
- UDP-N-acetylglucosamine <-> UDP-N-acetyl-D-mannosamine in the cytosol. UDP-N-acetyl-D-glucosamine 2-epimerase (EC 5.1.3.14), no gene assigned.
- H2O + UDP-N-acetyl-D-mannosamine -> UDP + N-Acetyl-D-mannosamine in the cytosol. rxn01953 (EC 3.1.4.-, 5.1.3.14), no gene assigned.
- UDP-N-acetylglucosamine + Phosphoenolpyruvate <-> Phosphate + H+ + UDP-N-acetylglucosamine enolpyruvate in the cytosol. Phosphoenolpyruvate:UDP-N-acetyl-D-glucosamine (EC 2.5.1.7), no gene assigned.
- NADH + H+ + UDP-N-acetylglucosamine enolpyruvate -> NAD + UDP-MurNAc in the cytosol. UDP-N-acetylmuramate:NADP+ oxidoreductase (EC 1.1.1.158), no gene assigned.
- NADPH + H+ + UDP-N-acetylglucosamine enolpyruvate -> NADP + UDP-MurNAc in the cytosol. UDP-N-acetylmuramate:NADP+ oxidoreductase (EC 1.1.1.158), no gene assigned.
- Undecaprenylphosphate + UDP-L-Ara4FN <-> UDP + Undecaprenyl phosphate alpha-L-Ara4FN in the cytosol. rxn07476 (EC 2.7.8.-), no gene assigned.